One subsystem of CFT073 (PaulineGHG/aucomana), a genome-scale metabolic model of an organism or community that the file does not name: 4 reactions and 2 genes.

- an octanoyl-[acp] + [glycine cleavage system lipoyl-carrier protein]-L-lysine -> a [glycine-cleavage complex H protein] N6-octanoyl-L-lysine + a soluble [acyl-carrier protein] + H+ in the cytosol. octanoyl:GcvH transferase, encoded by c0720.
- 2 S-adenosyl-L-methionine + a [glycine-cleavage complex H protein] N6-octanoyl-L-lysine + 2 a sulfurated + 2 a reduced [2Fe-2S] ferredoxin -> a [glycine-cleavage complex H protein] N6-[(R)-lipoyl]-L-lysine + 2 L-methionine + 2 5'-deoxyadenosine + 2 an unsulfurated + 2 an oxidized [2Fe-2S] ferredoxin in the cytosol. RXN-14950, encoded by c0718.
- 2 S-adenosyl-L-methionine + a [pyruvate dehydrogenase E2 protein] N6-octanoyl-L-lysine + 2 a sulfurated + 2 a reduced [2Fe-2S] ferredoxin -> a [pyruvate dehydrogenase E2 protein] N6-lipoyl-L-lysine + 2 L-methionine + 2 5'-deoxyadenosine + 2 an unsulfurated + 2 an oxidized [2Fe-2S] ferredoxin in the cytosol. RXN-14957, encoded by c0718.
- 2 a sulfurated + 2 S-adenosyl-L-methionine + a [2-oxoglutarate-dehydrogenase E2 protein] N6-octanoyl-L-lysine + 2 a reduced [2Fe-2S] ferredoxin -> 2 5'-deoxyadenosine + 2 an unsulfurated + 2 an oxidized [2Fe-2S] ferredoxin + a [2-oxoglutarate dehydrogenase E2 protein] N6-lipoyl-L-lysine + 2 L-methionine in the cytosol. RXN-14959, encoded by c0718.

Subsystem: lipoate biosynthesis and incorporation (yeast)